Cardiolipin Biosynthesis CL(22:5(4Z,7Z,10Z,13Z,16Z)/22:5(7Z,10Z,13Z,16Z,19Z)/22:5(7Z,10Z,13Z,16Z,19Z)/20:4(5Z,8Z,11Z,14Z)) (SMP0030005, PW030883)

Organism: Homo sapiens
Category: Metabolite Pathway / Metabolic

Description:
Cardiolipin (CL) is an important component of the inner mitochondrial membrane where it constitutes about 20% of the total lipid composition. It is essential for the optimal function of numerous enzymes that are involved in mitochondrial energy metabolism. (Wikipedia) Cardiolipin biosynthesis occurs mainly in the mitochondria, but there also exists an alternative synthesis route for CDP-diacylglycerol that takes place in the endoplasmic reticulum. This second route may supplement this pathway. All membrane-localized enzymes are coloured dark green in the image. First, dihydroxyacetone phosphate (or glycerone phosphate) from glycolysis is used by the cytosolic enzyme glycerol-3-phosphate dehydrogenase [NAD(+)] to synthesize sn-glycerol 3-phosphate. Second, the mitochondrial outer membrane enzyme glycerol-3-phosphate acyltransferase esterifies an acyl-group to the sn-1 position of sn-glycerol 3-phosphate to form 1-acyl-sn-glycerol 3-phosphate (lysophosphatidic acid or LPA). Third, the enzyme 1-acyl-sn-glycerol-3-phosphate acyltransferase converts LPA into phosphatidic acid (PA or 1,2-diacyl-sn-glycerol 3-phosphate) by esterifying an acyl-group to the sn-2 position of the glycerol backbone. PA is then transferred to the inner mitochondrial membrane to continue cardiolipin synthesis. Fourth, magnesium-dependent phosphatidate cytidylyltransferase catalyzes the conversion of PA into CDP-diacylglycerol. Fifth, CDP-diacylglycerol--glycerol-3-phosphate 3-phosphatidyltransferase synthesizes phosphatidylglycerophosphate (PGP). Sixth, phosphatidylglycerophosphatase and protein-tyrosine phosphatase dephosphorylates PGP to form phosphatidylglycerol (PG). Last, cardiolipin synthase catalyzes the synthesis of cardiolipin by transferring a phosphatidyl group from a second CDP-diacylglycerol to PG. It requires a divalent metal cation cofactor.

Proteins:
Phosphatidate cytidylyltransferase 2 (CDS2, O95674); Cardiolipin synthase (CRLS1, Q9UJA2); CDP-diacylglycerol--glycerol-3-phosphate 3-phosphatidyltransferase, mitochondrial (PGS1, Q32NB8); Glycerol-3-phosphate acyltransferase 1, mitochondrial (GPAM, Q9HCL2); Glycerol-3-phosphate dehydrogenase [NAD(+)], cytoplasmic (GPD1, P21695); Phosphatidylglycerophosphatase and protein-tyrosine phosphatase 1 (PTPMT1, Q8WUK0); 1-acyl-sn-glycerol-3-phosphate acyltransferase epsilon (AGPAT5, Q9NUQ2)

Metabolites:
CDP-DG(22:5(4Z,7Z,10Z,13Z,16Z)/22:5(7Z,10Z,13Z,16Z,19Z)); CDP-DG(22:5(7Z,10Z,13Z,16Z,19Z)/20:4(5Z,8Z,11Z,14Z)); CL(22:5(4Z,7Z,10Z,13Z,16Z)/22:5(7Z,10Z,13Z,16Z,19Z)/22:5(7Z,10Z,13Z,16Z,19Z)/20:4(5Z,8Z,11Z,14Z)); Clupanodonoyl-CoA; Coenzyme A; Cytidine monophosphate; Cytidine triphosphate; Dihydroxyacetone phosphate; Glycerol 3-phosphate; Hydrogen Ion; LPA(22:5(4Z,7Z,10Z,13Z,16Z)/0:0); NAD; NADH; Osbondoyl-CoA; PA(22:5(4Z,7Z,10Z,13Z,16Z)/22:5(7Z,10Z,13Z,16Z,19Z)); PG(22:5(4Z,7Z,10Z,13Z,16Z)/22:5(7Z,10Z,13Z,16Z,19Z)); PGP(22:5(4Z,7Z,10Z,13Z,16Z)/22:5(7Z,10Z,13Z,16Z,19Z)); Phosphate; Pyrophosphate; Water

Reactions:
1. NADH + Dihydroxyacetone phosphate + Hydrogen Ion => NAD + Glycerol 3-phosphate; catalysed by Glycerol-3-phosphate dehydrogenase [NAD(+)], cytoplasmic (GPD1)
2. Osbondoyl-CoA + Glycerol 3-phosphate => Coenzyme A + LPA(22:5(4Z,7Z,10Z,13Z,16Z)/0:0); catalysed by Glycerol-3-phosphate acyltransferase 1, mitochondrial (GPAM)
3. Clupanodonoyl-CoA + LPA(22:5(4Z,7Z,10Z,13Z,16Z)/0:0) => Coenzyme A + PA(22:5(4Z,7Z,10Z,13Z,16Z)/22:5(7Z,10Z,13Z,16Z,19Z)); catalysed by 1-acyl-sn-glycerol-3-phosphate acyltransferase epsilon (AGPAT5)
4. Cytidine triphosphate + PA(22:5(4Z,7Z,10Z,13Z,16Z)/22:5(7Z,10Z,13Z,16Z,19Z)) => Pyrophosphate + CDP-DG(22:5(4Z,7Z,10Z,13Z,16Z)/22:5(7Z,10Z,13Z,16Z,19Z)); catalysed by Phosphatidate cytidylyltransferase 2 (CDS2); EC 2.7.7.41
5. CDP-DG(22:5(4Z,7Z,10Z,13Z,16Z)/22:5(7Z,10Z,13Z,16Z,19Z)) + Glycerol 3-phosphate => Cytidine monophosphate + PGP(22:5(4Z,7Z,10Z,13Z,16Z)/22:5(7Z,10Z,13Z,16Z,19Z)); catalysed by CDP-diacylglycerol--glycerol-3-phosphate 3-phosphatidyltransferase, mitochondrial (PGS1); EC 2.7.8.5
6. Water + PGP(22:5(4Z,7Z,10Z,13Z,16Z)/22:5(7Z,10Z,13Z,16Z,19Z)) => Phosphate + PG(22:5(4Z,7Z,10Z,13Z,16Z)/22:5(7Z,10Z,13Z,16Z,19Z)); catalysed by Phosphatidylglycerophosphatase and protein-tyrosine phosphatase 1 (PTPMT1)
7. CDP-DG(22:5(7Z,10Z,13Z,16Z,19Z)/20:4(5Z,8Z,11Z,14Z)) + PG(22:5(4Z,7Z,10Z,13Z,16Z)/22:5(7Z,10Z,13Z,16Z,19Z)) => Cytidine monophosphate + CL(22:5(4Z,7Z,10Z,13Z,16Z)/22:5(7Z,10Z,13Z,16Z,19Z)/22:5(7Z,10Z,13Z,16Z,19Z)/20:4(5Z,8Z,11Z,14Z)); catalysed by Cardiolipin synthase (CRLS1)

Linked pathways:
Glycolysis via Dihydroxyacetone phosphate

References:
PMID 16678169, PMID 21173190, PMID 22409430, PMID 18238778, PMID 16460752, PMID 24549054, PMID 7772607, PMID 14702039, PMID 17974005